Cardiolipin Biosynthesis CL(a-13:0/14:0/i-18:0/19:0) (SMP0675559)

Organism: Rattus norvegicus
Category: Metabolite Pathway / Metabolic
Propagated by homology from SMP0230832

Summary
Cardiolipin (CL) is an important component of the inner mitochondrial membrane where it constitutes about 20% of the total lipid composition. It is essential for the optimal function of numerous enzymes that are involved in mitochondrial energy metabolism (Wikipedia). Cardiolipin biosynthesis occurs mainly in the mitochondria, but there also exists an alternative synthesis route for CDP-diacylglycerol that takes place in the endoplasmic reticulum. This second route may supplement this pathway. All membrane-localized enzymes are coloured dark green in the image. First, dihydroxyacetone phosphate (or glycerone phosphate) from glycolysis is used by the cytosolic enzyme glycerol-3-phosphate dehydrogenase [NAD(+)] to synthesize sn-glycerol 3-phosphate. Second, the mitochondrial outer membrane enzyme glycerol-3-phosphate acyltransferase esterifies an acyl-group to the sn-1 position of sn-glycerol 3-phosphate to form 1-acyl-sn-glycerol 3-phosphate (lysophosphatidic acid or LPA). Third, the enzyme 1-acyl-sn-glycerol-3-phosphate acyltransferase converts LPA into phosphatidic acid (PA or 1,2-diacyl-sn-glycerol 3-phosphate) by esterifying an acyl-group to the sn-2 position of the glycerol backbone. PA is then transferred to the inner mitochondrial membrane to continue cardiolipin synthesis. Fourth, magnesium-dependent phosphatidate cytidylyltransferase catalyzes the conversion of PA into CDP-diacylglycerol. Fifth, CDP-diacylglycerol--glycerol-3-phosphate 3-phosphatidyltransferase synthesizes phosphatidylglycerophosphate (PGP). Sixth, phosphatidylglycerophosphatase and protein-tyrosine phosphatase dephosphorylates PGP to form phosphatidylglycerol (PG). Last, cardiolipin synthase catalyzes the synthesis of cardiolipin by transferring a phosphatidyl group from a second CDP-diacylglycerol to PG. It requires a divalent metal cation cofactor.

References
PMID 15057822, PMID 22673903, PMID 15489334, PMID 15632090